Carbon fixation pathways in prokaryotes in Legionella pneumophila subsp. pneumophila (strain Philadelphia 1 / ATCC 33152 / DSM 7513)
Subsystem of Path2Models BMID000000140877, a genome-scale metabolic model of Legionella pneumophila subsp. pneumophila (strain Philadelphia 1 / ATCC 33152 / DSM 7513). It holds 27 reactions and 44 genes.
The model assigns no subsystems; reactions are grouped by the KEGG pathway of their KEGG reaction, so a group may be only a fragment of its pathway. Arrows are two-way because the pipeline did not curate directions.

1. Succinate:CoA ligase (ADP-forming) (MNXR4958_i), EC 6.2.1.4, 6.2.1.5
   ADP + phosphate + succinyl-CoA(5-) ⇌ CoA + succinate(2-) + ATP  (intracellular)
   Genes: lpg0534 or lpg0535

2. Succinate:(acceptor) oxidoreductase (MNXR55430_i), EC 1.3.5.1, 1.3.99.1
   H(+) + succinate(2-) + FAD ⇌ H(+) + FADH2 + fumarate(2-)  (intracellular)
   Genes: lpg0528 or lpg0529 or lpg0530 or lpg0531

3. (S)-malate hydro-lyase (fumarate-forming) (MNXR2338_i), EC 4.2.1.2
   H2O + fumarate(2-) ⇌ (S)-malate  (intracellular)
   Genes: lpg2937

4. (S)-malate:NAD+ oxidoreductase (MNXR3464_i), EC 1.1.1.299, 1.1.1.37, 1.1.1.38
   H(+) + NADH(2-) + oxaloacetate ⇌ NAD(+) + (S)-malate  (intracellular)
   Genes: lpg2352

5. succinyl-CoA:malate CoA-transferase (MNXR14596_i), EC 2.8.3.-
   succinyl-CoA(5-) + (S)-malate ⇌ (S)-malyl-CoA + succinate(2-)  (intracellular)
   Genes: lpg0534 or lpg0535

6. (S)-3-Hydroxybutanoyl-CoA:NAD+ oxidoreductase (MNXR2899_i), EC 1.1.1.157, 1.1.1.211, 1.1.1.35
   H(+) + NADH(2-) + acetoacetyl-CoA(4-) ⇌ (S)-3-hydroxybutanoyl-CoA(4-) + NAD(+)  (intracellular)
   Genes: lpg1352 or lpg1596 or lpg1942

7. (S)-3-Hydroxybutanoyl-CoA hydro-lyase (MNXR1863_i), EC 4.2.1.-, 4.2.1.116, 4.2.1.17, 4.2.1.55
   H2O + crotonoyl-CoA(4-) ⇌ (S)-3-hydroxybutanoyl-CoA(4-)  (intracellular)
   Genes: lpg1596 or lpg0869

8. isocitrate hydro-lyase (cis-aconitate-forming) (MNXR30609_i), EC 4.2.1.3
   H2O + cis-aconitate(3-) ⇌ isocitrate(3-)  (intracellular)
   Genes: lpg1690

9. Isocitrate:NADP+ oxidoreductase (decarboxylating) (MNXR31729_i), EC 1.1.1.42
   CO(2) + 2-oxoglutarate + NADPH ⇌ NADP(+) + isocitrate(3-)  (intracellular)
   Genes: lpg0816

10. 3-oxopropanoate:NADP+ oxidoreductase (CoA-malonylating) (MNXR8994_i), EC 1.2.1.-, 1.2.1.18, 1.2.1.75
   H(+) + malonyl-CoA(5-) + NADPH ⇌ CoA + 3-oxopropanoate + NADP(+)  (intracellular)
   Genes: lpg0129

11. 5,10-methylenetetrahydrofolate:NADP+ oxidoreductase (MNXR3642_i), EC 1.5.1.5
   (6R)-5,10-methylenetetrahydrofolate + NADP(+) ⇌ (6R)-5,10-methenyltetrahydrofolate + NADPH  (intracellular)
   Genes: lpg1297

12. 5,10-Methenyltetrahydrofolate 5-hydrolase (decyclizing) (MNXR3641_i), EC 3.5.4.9, 6.3.4.3
   H2O + (6R)-5,10-methenyltetrahydrofolate ⇌ H(+) + 10-formyltetrahydrofolate(2-)  (intracellular)
   Genes: lpg1297

13. Formate:tetrahydrofolate ligase (ADP-forming) (MNXR2319_i), EC 3.5.4.9, 6.3.4.3
   ATP + formate + (6S)-5,6,7,8-tetrahydrofolate ⇌ 10-formyltetrahydrofolate(2-) + ADP + phosphate  (intracellular)
   Genes: lpg0460 or lpg1672

14. formate:NADP+ oxidoreductase (MNXR6148_i), EC 1.2.1.2, 1.2.1.43
   formate + NADP(+) ⇌ CO(2) + NADPH  (intracellular)
   Genes: lpg0283

15. 2-oxoglutarate:ferredoxin oxidoreductase (decarboxylating) (MNXR3972_i), EC 1.2.7.3
   2 H(+) + CO(2) + 2 reduced ferredoxin + succinyl-CoA(5-) ⇌ CoA + 2 oxidized ferredoxin + 2-oxoglutarate  (intracellular)
   Genes: lpg0947 or lpg0948 or lpg0532 or lpg0533 or lpg1502

16. pyruvate:ferredoxin 2-oxidoreductase (CoA-acetylating) (MNXR56605_i), EC 1.2.7.-, 1.2.7.1
   H(+) + CO(2) + reduced ferredoxin + acetyl-CoA(4-) ⇌ CoA + oxidized ferredoxin + pyruvate  (intracellular)
   Genes: lpg1502 or lpg1503 or lpg1504 or lpg1558 or lpg1559 or lpg1560

17. Pyruvate:carbon-dioxide ligase (ADP-forming) (MNXR4112_i), EC 6.4.1.1
   pyruvate + ATP + bicarbonate ⇌ H(+) + oxaloacetate + ADP + phosphate  (intracellular)
   Genes: lpg0466 or lpg2664

18. phosphate:oxaloacetate carboxy-lyase (adding phosphate;phosphoenolpyruvate-forming) (MNXR4381_i), EC 4.1.1.31
   H(+) + oxaloacetate + phosphate ⇌ CO(2) + H2O + phosphoenolpyruvate  (intracellular)
   Genes: lpg1607

19. ATP:pyruvate,water phosphotransferase (MNXR4414_i), EC 2.7.9.2
   H2O + pyruvate + ATP ⇌ 2 H(+) + AMP + phosphoenolpyruvate + phosphate  (intracellular)
   Genes: lpg0805 or lpg0136

20. acetyl-CoA:oxaloacetate C-acetyltransferase [(pro-S)-carboxymethyl-forming, ADP-phosphorylating] (MNXR389_i), EC 2.3.3.8, 4.1.3.6
   CoA + citrate + ATP ⇌ acetyl-CoA(4-) + oxaloacetate + ADP + phosphate  (intracellular)
   Genes: lpg1415

21. Acetate:CoA ligase (AMP-forming) (MNXR453_i), EC 6.2.1.1
   diphosphate(3-) + AMP + acetyl-CoA(4-) ⇌ CoA + acetate + ATP  (intracellular)
   Genes: lpg0127

22. ATP:acetate phosphotransferase (MNXR390_i), EC 2.7.2.1, 2.7.2.15
   acetyl phosphate(2-) + ADP ⇌ acetate + ATP  (intracellular)
   Genes: lpg2262

23. Acetyl-CoA:acetyl-CoA C-acetyltransferase (MNXR341_i), EC 2.3.1.16, 2.3.1.9
   CoA + acetoacetyl-CoA(4-) ⇌ 2 acetyl-CoA(4-)  (intracellular)
   Genes: lpg1597 or lpg1825

24. acetyl-CoA:phosphate acetyltransferase (MNXR4502_i), EC 2.3.1.8
   CoA + acetyl phosphate(2-) ⇌ acetyl-CoA(4-) + phosphate  (intracellular)
   Genes: lpg2261

25. Acetyl-CoA:carbon-dioxide ligase (ADP-forming) (MNXR358_i), EC 6.4.1.2
   H(+) + malonyl-CoA(5-) + ADP + phosphate ⇌ acetyl-CoA(4-) + ATP + bicarbonate  (intracellular)
   Genes: lpg0462 or lpg0463 or lpg0785 or lpg1341

26. citrate hydro-lyase (cis-aconitate-forming) (MNXR443_i), EC 4.2.1.3, 4.2.1.4
   H2O + cis-aconitate(3-) ⇌ citrate  (intracellular)
   Genes: lpg1690

27. 3-Hydroxypropionyl-CoA hydro-lyase (MNXR4458_i), EC 4.2.1.116, 4.2.1.17
   H2O + acryloyl-CoA(4-) ⇌ 3-hydroxypropanoyl-CoA(4-)  (intracellular)
   Genes: lpg1596